Folate metabolism in Enterococcus faecalis DAPTO 516
Subsystem of AGORA2 Enterococcus faecalis DAPTO 516, a genome-scale metabolic model of Enterococcus faecalis DAPTO 516, version 2.01. It holds 27 reactions and 30 genes.

1. 4-amino-4-deoxychorismate synthase, EC 2.6.1.85
   chorismate + L-glutamine -> 4-amino-4-deoxychorismate + L-glutamate  (cytosol)

2. 4-aminobenzoate synthase, EC 4.1.3.38
   4-amino-4-deoxychorismate -> 4-Aminobenzoate + H+ + Pyruvate  (cytosol)
   Genes: WP_002375722.1

3. dihydropteroate synthase, EC 2.5.1.15
   2-Amino-4-hydroxy-6-hydroxymethyl-7,8-dihydropteridine + 4-Aminobenzoate -> Dihydropteroate + H2O  (cytosol)
   Genes: (HMPREF9493_RS12475 or WP_002390695.1) or WP_002369398.1

4. dihydrofolate synthase, EC 6.3.2.12
   ATP + Dihydropteroate + L-glutamate -> ADP + 7,8-Dihydrofolate + H+ + phosphate  (cytosol)
   Genes: 749490.3.135_11_19.peg

5. dihydrofolate reductase, EC 1.5.1.3
   7,8-Dihydrofolate + NADP+ <-> Folate + NADPH  (cytosol)
   Genes: HMPREF9493_RS09705 or WP_002355209.1 or WP_002360302.1

6. Dihydrofolate Reductase, EC 1.5.1.3
   7,8-Dihydrofolate + H+ + NADPH <-> NADP+ + 5,6,7,8-Tetrahydrofolate  (cytosol)
   Genes: 749490.3.1188_12.peg or 749490.3.725_12.peg

7. 5-Formyltetrahydrofolate:L-glutamate N-formiminotransferase
   5-formyltetrahydrofolate(2-) + L-glutamate <-> H+ + N-Formyl-L-glutamate + 5,6,7,8-Tetrahydrofolate  (cytosol)
   Genes: WP_002368448.1 or HMPREF9493_RS12980

8. TetrahydrofolateL-glutamate gamma-ligase (ADP-forming), EC 6.3.2.17
   ATP + L-glutamate + 5,6,7,8-Tetrahydrofolate -> ADP + H+ + phosphate + Tetrahydrofolyl-[Glu](2)  (cytosol)
   Genes: 749490.3.135_11_19.peg

9. Formate-Tetrahydrofolate Ligase, EC 6.3.2.17
   ATP + Formate + 5,6,7,8-Tetrahydrofolate -> 10-Formyltetrahydrofolate + ADP + phosphate  (cytosol)
   Genes: HMPREF9493_RS10410 or WP_002369307.1

10. Folylpolyglutamate Synthetase (10Fthf), EC 6.3.2.17
   10-Formyltetrahydrofolate + ATP + 4 L-glutamate -> 10-formyltetrahydrofolate-[Glu](5) + ADP + 3 H2O + H+ + phosphate  (cytosol)
   Genes: HMPREF9493_RS04315 and HMPREF9493_RS04315

11. Methenyltetrahydrofolate Cyclohydrolase, EC 3.5.4.9
   H2O + 5,10-Methenyltetrahydrofolate <-> 10-Formyltetrahydrofolate + H+  (cytosol)
   Genes: (WP_002369307.1 or HMPREF9493_RS10410) or (HMPREF9493_RS15625 and HMPREF9493_RS15625)

12. Glutamate formiminotransferase (EC 2.1.2.5) @ Glutamate formyltransferase
   5-Formiminotetrahydrofolate + L-glutamate <-> N-Formimidoyl-L-glutamate + H+ + 5,6,7,8-Tetrahydrofolate  (cytosol)
   Genes: HMPREF9493_RS12980 or WP_002368448.1

13. Glycine Cleavage System, EC 2.1.2.10
   Glycine + NAD+ + 5,6,7,8-Tetrahydrofolate -> CO2 + 5,10-Methylenetetrahydrofolate + NADH + Ammonium  (cytosol)
   Genes: WP_002369276.1 or HMPREF9493_RS10665

14. methylenetetrahydrofolate reductase NADPH2, EC 1.5.1.20
   5-Methyltetrahydrofolate + NADP+ <-> 2 H+ + 5,10-Methylenetetrahydrofolate + NADPH  (cytosol)

15. Methylenetetrahydrofolate Dehydrogenase (NADP), EC 1.5.1.5
   5,10-Methylenetetrahydrofolate + NADP+ <-> 5,10-Methenyltetrahydrofolate + NADPH  (cytosol)
   Genes: HMPREF9493_RS15625 and HMPREF9493_RS15625

16. aminomethyltransferase
   5-formyltetrahydrofolate(2-) + H+ <-> H2O + 5,10-Methenyltetrahydrofolate  (cytosol)
   Genes: WP_002369276.1 or HMPREF9493_RS10665

17. rxn03005
   N2-Formyl-N1-(5-phospho-D-ribosyl)glycinamide + 2 H+ + 5,6,7,8-Tetrahydrofolate <-> N1-(5-Phospho-D-ribosyl)glycinamide + H2O + 5,10-Methenyltetrahydrofolate  (cytosol)
   Genes: HMPREF9493_RS10665 or WP_002369276.1

18. dihydropteroate synthase, EC 2.5.1.15
   2-Amino-4-hydroxy-6-hydroxymethyl-7,8-dihydropteridine diphosphate + 4-Aminobenzoate -> Dihydropteroate + Diphosphate  (cytosol)
   Genes: 749490.3.1732.peg

19. alkaline phosphatase (Dihydroneopterin), EC 3.1.3.1
   7,8-dihydroneopterin 3-triphosphate(4-) + 3 H2O -> Dihydroneopterin + 2 H+ + 3 phosphate  (cytosol)
   Genes: WP_002390425.1 or WP_002368348.1 or HMPREF9493_RS04435

20. dihydroneopterin aldolase, EC 4.1.2.25
   Dihydroneopterin -> 2-Amino-4-hydroxy-6-hydroxymethyl-7,8-dihydropteridine + glycolaldehyde  (cytosol)
   Genes: 749490.3.1736_7.peg

21. 2-amino-4-hydroxy-6-hydroxymethyldihydropteridine diphosphokinase, EC 2.7.6.3
   2-Amino-4-hydroxy-6-hydroxymethyl-7,8-dihydropteridine + ATP -> 2-Amino-4-hydroxy-6-hydroxymethyl-7,8-dihydropteridine diphosphate + AMP + H+  (cytosol)
   Genes: 749490.3.1735.peg

22. Meso-diaminopimelate D-dehydrogenase, EC 1.4.1.16
   meso-2,6-Diaminoheptanedioate + H2O + NADP+ <-> H+ + L-2-Amino-6-oxopimelate + NADPH + Ammonium  (cytosol)
   Genes: 749490.3.1115.peg

23. 5-Formethyltetrahydrofolate Cyclo-Ligase, EC 6.3.3.2
   5-formyltetrahydrofolate(2-) + ATP -> ADP + 5,10-Methenyltetrahydrofolate + phosphate  (cytosol)
   Genes: WP_002384041.1 or HMPREF9493_RS11050

24. GTP 7, 8-8, 9-Dihydrolase, EC 3.5.4.16
   GTP + H2O -> Formamidopyrimidine nucleoside triphosphate  (cytosol)
   Genes: HMPREF9493_RS12485 or (WP_002390123.1 or HMPREF9493_RS07955)

25. Formamidopyrimidine Nucleoside Triphosphate 7, 8-8, 9-Dihydrolase, EC 3.5.4.16
   Formamidopyrimidine nucleoside triphosphate + H2O -> 2,5-Diaminopyrimidine nucleoside triphosphate + Formate + H+  (cytosol)
   Genes: HMPREF9493_RS12485 or (HMPREF9493_RS07955 or WP_002390123.1)

26. GTP 7, 8-8, 9-Dihydrolase, EC 3.5.4.16
   2,5-Diaminopyrimidine nucleoside triphosphate -> 2,5-Diamino-6-(5-triphosphoryl-3,4-trihydroxy-2-oxopentyl)- amino-4-oxopyrimidine  (cytosol)
   Genes: HMPREF9493_RS12485 or (HMPREF9493_RS07955 or WP_002390123.1)

27. 2-Amino-4-Hydroxy-6- (Erythro-1, 2, 3-Trihydroxypropyl) Dihydropteridine Triphosphate 7, 8-8, 9-Dihydrolase, EC 3.5.4.16
   7,8-dihydroneopterin 3-triphosphate(4-) + H2O -> 2,5-Diamino-6-(5-triphosphoryl-3,4-trihydroxy-2-oxopentyl)- amino-4-oxopyrimidine  (cytosol)
   Genes: HMPREF9493_RS12485 or (HMPREF9493_RS07955 or WP_002390123.1)